Path2Models BMID000000141958: Lysine biosynthesis
Organism: Lacinutrix sp. (strain 5H-3-7-4)
18 reactions and 26 genes.
The model assigns no subsystems; reactions are grouped by the KEGG pathway of their KEGG reaction, so a group may be only a fragment of its pathway. Arrows are two-way because the pipeline did not curate directions.

reaction | equation | compartment | EC | gene rule | PMID
MNXR861_i: ATP:L-aspartate 4-phosphotransferase | ATP + L-aspartate(1-) <=> 4-phosphonato-L-aspartic acid(2-) + ADP | intracellular | 2.7.2.4 | Lacal_0780 or Lacal_1195 or Lacal_2613 or MetaCyc_GHSZ_795_MONOMER or MetaCyc_GHSZ_1213_MONOMER | -
MNXR832_i: L-Aspartate-4-semialdehyde:NADP+ oxidoreductase (phosphorylating) | H(+) + 4-phosphonato-L-aspartic acid(2-) + NADPH <=> L-aspartate 4-semialdehyde + NADP(+) + phosphate | intracellular | 1.2.1.11 | Lacal_0922 or MetaCyc_GHSZ_937_MONOMER | -
MNXR3044_i: L-Homoserine:NAD+ oxidoreductase | H(+) + NADH(2-) + L-aspartate 4-semialdehyde <=> L-homoserine zwitterion + NAD(+) | intracellular | 1.1.1.3 | Lacal_2613 | -
MNXR3045_i: L-homoserine:NADP+ oxidoreductase | H(+) + L-aspartate 4-semialdehyde + NADPH <=> L-homoserine zwitterion + NADP(+) | intracellular | 1.1.1.3 | Lacal_2613 or MetaCyc_GHSZ_2657_MONOMER | -
MNXR1556_i: 2,3,4,5-Tetrahydrodipicolinate:NADP+ oxidoreductase | H(+) + NADPH + (S)-2,3-dihydrodipicolinate <=> (S)-2,3,4,5-tetrahydrodipicolinate(2-) + NADP(+) | intracellular | 1.3.1.26 | Lacal_1876 | -
MNXR32358_i: N6-(L-1,3-Dicarboxypropyl)-L-lysine:NADP+ oxidoreductase | H2O + L-saccharopine + NADP(+) <=> H(+) + allysine zwitterion + NADPH + L-glutamate | intracellular | 1.5.1.10, 1.5.1.9 | MetaCyc_GHSZ_1293_MONOMER | -
MNXR33992_i: LL-2,6-diaminoheptanedioate:2-oxoglutarate aminotransferase | H(+) + H2O + (S)-2,3,4,5-tetrahydrodipicolinate(2-) + L-glutamate <=> 2-oxoglutarate + (2S,6S)-2,6-diaminopimelic acid dizwitterion | intracellular | 2.6.1.83 | MetaCyc_GHSZ_466_MONOMER | -
MNXR1432_i: LL-2,6-Diaminoheptanedioate 2-epimerase | (2S,6S)-2,6-diaminopimelic acid dizwitterion <=> meso-2,6-diaminopimelic acid dizwitterion | intracellular | 5.1.1.7 | Lacal_0009 or MetaCyc_GHSZ_9_MONOMER | -
MNXR1430_i: meso-2,6-diaminoheptanedioate carboxy-lyase (L-lysine-forming) | H(+) + meso-2,6-diaminopimelic acid dizwitterion <=> CO(2) + L-lysinium(1+) | intracellular | 4.1.1.20 | Lacal_0244 or MetaCyc_GHSZ_667_MONOMER or MetaCyc_GHSZ_251_MONOMER | -
MNXR5186_i: UDP-N-acetylmuramoyl-L-alanyl-D-glutamate:(L)-meso-2,6-diaminoheptanedioate gamma-ligase (ADP-forming) | H(+) + UDP-N-acetylmuramoyl-L-alanyl-D-gamma-glutamyl-meso-2,6-diaminoheptanedioate(4-) + ADP + phosphate <=> ATP + meso-2,6-diaminopimelic acid dizwitterion + UDP-N-acetylmuramoyl-L-alanyl-D-glutamate(4-) | intracellular | 6.3.2.13 | Lacal_0553 or MetaCyc_GHSZ_565_MONOMER | -
MNXR4792_i: N-Succinyl-LL-2,6-diaminoheptanedioate amidohydrolase | succinate(2-) + (2S,6S)-2,6-diaminopimelic acid dizwitterion <=> N-(3-carboxylatopropionyl)-LL-2,6-diaminopimelate(2-) + H2O | intracellular | 3.5.1.18 | MetaCyc_GHSZ_619_MONOMER | -
MNXR32377_i: N-Succinyl-L-2,6-diaminoheptanedioate:2-oxoglutarate amino-transferase | L-2-succinylamino-6-oxoheptanedioate(3-) + L-glutamate <=> N-(3-carboxylatopropionyl)-LL-2,6-diaminopimelate(2-) + 2-oxoglutarate | intracellular | 2.6.1.17 | MetaCyc_GHSZ_2789_MONOMER | -
MNXR15595_i: 2,3,4,5-Tetrahydrodipicolinate:NAD+ oxidoreductase | H(+) + NADH(2-) + (S)-2,3-dihydrodipicolinate <=> (S)-2,3,4,5-tetrahydrodipicolinate(2-) + NAD(+) | intracellular | 1.3.1.26 | Lacal_1876 | -
MNXR5036_i: Succinyl-CoA:2,3,4,5-tetrahydropyridine-2,6-dicarboxylate N-succinyltransferase | H2O + (S)-2,3,4,5-tetrahydrodipicolinate(2-) + succinyl-CoA(5-) <=> CoA + L-2-succinylamino-6-oxoheptanedioate(3-) | intracellular | 2.3.1.117 | Lacal_0216 | -
MNXR15641_i: R04336 | H(+) + H2O + (S)-2,3,4,5-tetrahydrodipicolinate(2-) <=> (S)-2-amino-6-oxopimelate | intracellular | 3.5.99.- | - | -
MNXR61396_i: L-aspartate-4-semialdehyde hydro-lyase [adding pyruvate and cyclizing; (2S,4S)-4-hydroxy-2,3,4,5-tetrahydrodipicolinate-forming] | pyruvate + L-aspartate 4-semialdehyde <=> H(+) + H2O + (4S)-4-hydroxy-2,3,4,5-tetrahydro-(2S)-dipicolinate | intracellular | 4.3.3.-, 4.3.3.7 | Lacal_2966 or MetaCyc_GHSZ_3012_MONOMER | -
MNXR5251_i: UDP-N-acetylmuramoyl-L-alanyl-D-glutamyl-meso-2,6-diaminoheptanedioate:D-alanyl-D-alanine ligase(ADP-forming) | H(+) + UDP-N-acetylmuramoyl-L-alanyl-D-glutamyl-6-carboxy-L-lysyl-D-alanyl-D-alanine + ADP + phosphate <=> UDP-N-acetylmuramoyl-L-alanyl-D-gamma-glutamyl-meso-2,6-diaminoheptanedioate(4-) + ATP + D-alanyl-D-alanine | intracellular | 6.3.2.10, 6.3.2.15 | Lacal_1681 or MetaCyc_GHSZ_1710_MONOMER | -
MNXR3441_i: 2-Hydroxybutane-1,2,4-tricarboxylate hydro-lyase | H2O + but-1-ene-1,2,4-tricarboxylate <=> (2R)-homocitrate | intracellular | 4.2.1.114, 4.2.1.36, 4.2.1.79 | Lacal_0063 | -

Genes: Lacal_0780, Lacal_1195, Lacal_2613, MetaCyc_GHSZ_795_MONOMER, MetaCyc_GHSZ_1213_MONOMER, Lacal_0922, MetaCyc_GHSZ_937_MONOMER, MetaCyc_GHSZ_2657_MONOMER, Lacal_1681, MetaCyc_GHSZ_1710_MONOMER, Lacal_2966, MetaCyc_GHSZ_3012_MONOMER, Lacal_1876, Lacal_0216, Lacal_0009, MetaCyc_GHSZ_9_MONOMER, Lacal_0244, MetaCyc_GHSZ_667_MONOMER, MetaCyc_GHSZ_251_MONOMER, Lacal_0553, MetaCyc_GHSZ_565_MONOMER, Lacal_0063, MetaCyc_GHSZ_1293_MONOMER, MetaCyc_GHSZ_619_MONOMER, MetaCyc_GHSZ_466_MONOMER, MetaCyc_GHSZ_2789_MONOMER